Model Exported from COBRA Toolbox (Porthmeus/MeMoMe): (96) Exchange Reaction- Metals
Organism: an organism or community that the file does not name
12 reactions.

Boundary reactions, extracellular space, enters the system: Ni2+; Ca2+; Zn2+; K+; Fe2+; Cu2+; Na+; Mg; Co2+; Mn2+; fe3.
Boundary reactions, extracellular space, closed by default: Cbl.